One subsystem of ccme_p (ZOROLOLO/Chroococcidiopsis_GEM), a genome-scale metabolic model of an organism or community that the file does not name: 11 reactions and 10 genes.

1. pyruvate:NAD+ 2-oxidoreductase (CoA-acetylating), EC 1.8.1.4
   Pyruvate + NAD + CoA => CO2 + NADH + Acetyl-CoA  (cytosol)
   Genes: NZ_CP083761_1_814 and NZ_CP083761_1_940

2. acetyl-CoA:enzyme N6-(dihydrolipoyl)lysine S-acetyltransferase, EC 2.3.1.12
   Acetyl-CoA + Dihydrolipoamide <=> CoA + S-Acetyldihydrolipoamide  (cytosol)
   Genes: NZ_CP083761_1_2257

3. 2-(alpha-Hydroxyethyl)thiamine diphosphate:lipoamide, EC 1.2.4.1
   2-Hydroxyethyl-ThPP + Lipoamide <=> TPP + S-Acetyldihydrolipoamide  (cytosol)
   Genes: NZ_CP083761_1_814 and NZ_CP083761_1_940

4. pyruvate:thiamin diphosphate acetaldehydetransferase (decarboxylating), EC 2.2.1.6
   H+ + Pyruvate + TPP => CO2 + 2-Hydroxyethyl-ThPP  (cytosol)
   Genes: (NZ_CP083761_1_3151 or NZ_CP083761_1_846) and (NZ_CP083761_1_5533 or NZ_CP083761_1_940) and NZ_CP083761_1_814

5. glycine synthase, EC 1.4.4.2
   NAD + Glycine + Tetrahydrofolate => CO2 + NH3 + NADH + 5-10-Methylenetetrahydrofolate  (cytosol)
   Genes: NZ_CP083761_1_1759

6. Dihydrolipoamide:NAD+ oxidoreductase, EC 1.8.1.4
   NAD + Dihydrolipoamide <=> H+ + NADH + Lipoamide  (cytosol)
   Genes: NZ_CP083761_1_1014 or NZ_CP083761_1_2932 or NZ_CP083761_1_4408

7. pyruvate:[dihydrolipoyllysine-residue acetyltransferase]-lipoyllysine 2-oxidoreductase (decarboxylating, acceptor-acetylating), EC 1.2.4.1
   H+ + Pyruvate + Lipoamide => CO2 + S-Acetyldihydrolipoamide  (cytosol)
   Genes: NZ_CP083761_1_814 and NZ_CP083761_1_940

8. 2-oxoadipate dehydrogenase complex, EC 1.8.1.4
   H+ + NAD + CoA + 2-Oxoadipate => CO2 + NADH + Glutaryl-CoA  (cytosol)
   Genes: NZ_CP083761_1_1014 or NZ_CP083761_1_2932 or NZ_CP083761_1_4408

9. dihydrolipoylprotein:NAD+ oxidoreductase, EC 1.8.1.4
   NAD + Dihydrolipolprotein <=> H+ + NADH + Lipoylprotein  (cytosol)
   Genes: NZ_CP083761_1_1014 or NZ_CP083761_1_2932 or NZ_CP083761_1_4408

10. 2-Oxoglutarate dehydrogenase complex, EC 1.8.1.4
   NAD + CoA + 2-Oxoglutarate => CO2 + NADH + Succinyl-CoA  (cytosol)
   Genes: NZ_CP083761_1_1014 or NZ_CP083761_1_2932 or NZ_CP083761_1_4408

11. enzyme N6-(dihydrolipoyl)lysine:NAD+ oxidoreductase, EC 1.8.1.4
   NAD + Dihydrolipoamide-E <=> H+ + NADH + Enzyme N6-(lipoyl)lysine  (cytosol)
   Genes: NZ_CP083761_1_1014 or NZ_CP083761_1_2932 or NZ_CP083761_1_4408

Genes: NZ_CP083761_1_3151, NZ_CP083761_1_846, NZ_CP083761_1_5533, NZ_CP083761_1_940, NZ_CP083761_1_814, NZ_CP083761_1_1759, NZ_CP083761_1_1014, NZ_CP083761_1_2932, NZ_CP083761_1_4408, NZ_CP083761_1_2257

Subsystem: pyruvate decarboxylation to acetyl CoA